One subsystem of HOT1A3_annotate_genome_gapfill_model_SEED_model (wosnat/HOT1A3-model), a genome-scale metabolic model of an organism or community that the file does not name: 3 reactions and 1 gene.
The model file names no subsystems; reactions are grouped by the subsystem or pathway that their identifiers have in BiGG, VMH, KEGG or MetaCyc, so a group may be only a fragment of its pathway.

1. (S)-Tetrahydrocolumbamine:oxigen oxidoreductase, EC 1.3.3.8
   2 O2 + H+ + Isocorypalmine => 2 H2O2 + Columbamine  (cytosol_0)
   Genes: ACZ81_RS10255

2. tetrahydropalmatine:oxygen oxidoreductase, EC 1.3.3.8
   2 O2 + H+ + Tetrahydropalmatine => 2 H2O2 + Palmatine  (cytosol_0)
   Genes: ACZ81_RS10255

3. (S)-Tetrahydroberberine:oxigen oxidoreductase, EC 1.3.3.8
   2 O2 + H+ + (S)-Canadine => 2 H2O2 + Berberine  (cytosol_0)
   Genes: ACZ81_RS10255

Subsystem: Isoquinoline alkaloid biosynthesis